Glycolysis / Gluconeogenesis in Segatella maculosa OT 289
Subsystem of 999422.3 (emmamglass/ProbioticsAndWomensHealth), a genome-scale metabolic model of Segatella maculosa OT 289. It holds 22 reactions and 29 genes.
The model file names no subsystems; reactions are grouped by the subsystem or pathway that their identifiers have in BiGG, VMH, KEGG or MetaCyc, so a group may be only a fragment of its pathway.
The model names genes by KEGG entries, such as tbz:BK011_03200. These are probably homologs, not this organism's own genes.

1. Itp:Oxaloacetate Carboxy-Lyase (Adding Itp; Phosphoenolpyruvate-Forming), EC 4.1.1.32
   Oxaloacetate + ITP -> CO2 + IDP + Phosphoenolpyruvate  (cytosol)
   Genes: tbz:BK011_03200

2. Gtp:Oxaloacetate Carboxy-Lyase (Adding Gtp;Phosphoenolpyruvate-Forming), EC 4.1.1.32
   GTP + Oxaloacetate <-> GDP + CO2 + Phosphoenolpyruvate  (cytosol)
   Genes: tbz:BK011_03200

3. ATP:pyruvate 2-O-phosphotransferase, EC 2.7.1.40
   ADP + Phosphoenolpyruvate + H+ <-> ATP + Pyruvate  (cytosol)
   Genes: poc:NCTC13071_01636

4. pyruvate dehydrogenase E1 component alpha subunit, EC 1.2.4.1, 2.2.1.6, 4.1.1.1
   Pyruvate + TPP + H+ -> CO2 + 2-Hydroxyethyl-ThPP  (cytosol)
   Genes: poc:NCTC13071_00846 or bfg:BF638R_2594 or poc:NCTC13071_00847

5. pyruvate synthase, EC 1.2.7.-, 1.2.7.1
   CoA + Pyruvate + 2 Oxidizedferredoxin <-> CO2 + Acetyl-CoA + H+ + 2 Reducedferredoxin  (cytosol)
   Genes: poc:NCTC13071_00343 or poc:NCTC13071_00344 or poc:NCTC13071_01562

6. 14-3-2-protein, EC 4.2.1.11
   2-Phospho-D-glycerate <-> H2O + Phosphoenolpyruvate  (cytosol)
   Genes: poc:NCTC13071_00830

7. ATP:oxaloacetate carboxy-lyase (transphosphorylating), EC 4.1.1.49
   ATP + Oxaloacetate <-> ADP + CO2 + Phosphoenolpyruvate  (cytosol)
   Genes: poc:NCTC13071_00856

8. Acetyl-Coa Synthetase, EC 6.2.1.1
   ATP + CoA + Acetate -> PPi + AMP + Acetyl-CoA + H+  (cytosol)
   Genes: poc:NCTC13071_02536 or rch:RUM_09930

9. Phosphoglucomutase, EC 5.4.2.2, 5.4.2.5
   Glucose-1-phosphate <-> D-glucose-6-phosphate  (cytosol)
   Genes: stur:STURON_00823 or poc:NCTC13071_01484

10. Glucose-6-Phosphate Isomerase, EC 5.1.3.15, 5.3.1.9
   D-glucose-6-phosphate <-> beta-D-Glucose 6-phosphate  (cytosol)
   Genes: poc:NCTC13071_00339

11. Glucose-6-Phosphate Isomerase, EC 5.3.1.9
   beta-D-Glucose 6-phosphate <-> D-fructose-6-phosphate  (cytosol)
   Genes: poc:NCTC13071_00339

12. Glucokinase, EC 2.7.1.1, 2.7.1.2
   ATP + beta-D-Glucose <-> ADP + H+ + beta-D-Glucose 6-phosphate  (cytosol)
   Genes: peo:AS203_10350 or poc:NCTC13071_01920

13. 2-Phospho-D-glycerate 2,3-phosphomutase, EC 5.4.2.1, 5.4.2.11, 5.4.2.12
   3-Phosphoglycerate <-> 2-Phospho-D-glycerate  (cytosol)
   Genes: pdt:Prede_0342 or poc:NCTC13071_01644 or poc:NCTC13071_02597

14. ATP:alpha-D-glucose 6-phosphotransferase, EC 2.7.1.1, 2.7.1.2
   ATP + ALPHA-D-GLUCOSE <-> ADP + H+ + 6-O-phosphonato-alpha-D-glucopyranose  (cytosol)
   Genes: peo:AS203_10350 or poc:NCTC13071_01920

15. RXN-6182, EC 5.3.1.9
   6-O-phosphonato-alpha-D-glucopyranose <-> 6-O-phosphonato-beta-D-fructofuranose  (cytosol)
   Genes: poc:NCTC13071_00339

16. D-fructose 1,6-diphosphatase, EC 3.1.3.11
   1,6-di-O-phosphonato-beta-D-fructofuranose + H2O <-> Phosphate + 6-O-phosphonato-beta-D-fructofuranose  (cytosol)
   Genes: poc:NCTC13071_01588

17. 6-phosphofructokinase, EC 2.7.1.11
   ATP + 6-O-phosphonato-beta-D-fructofuranose <-> ADP + H+ + 1,6-di-O-phosphonato-beta-D-fructofuranose  (cytosol)
   Genes: poc:NCTC13071_01318

18. 1,6-Diphosphofructose aldolase, EC 4.1.2.13
   1,6-di-O-phosphonato-beta-D-fructofuranose <-> Glycerone-phosphate + Glyceraldehyde3-phosphate  (cytosol)
   Genes: poc:NCTC13071_02388

19. Triosephosphate Isomerase, EC 5.3.1.1
   Glyceraldehyde3-phosphate <-> Glycerone-phosphate  (cytosol)
   Genes: peo:AS203_08950

20. 3-phosphoglyceraldehyde dehydrogenase, EC 1.2.1.12, 1.2.1.59
   Glyceraldehyde3-phosphate + NAD + Phosphate <-> 1,3-Bisphospho-D-glycerate + NADH + H+  (cytosol)
   Genes: pmz:HMPREF0659_A5935

21. 3-PGK, EC 2.7.2.3
   ATP + 3-Phosphoglycerate <-> ADP + 1,3-Bisphospho-D-glycerate  (cytosol)
   Genes: poc:NCTC13071_01060

22. Aldose 1-epimerase, EC 5.1.3.3
   D-Glucose <-> beta-D-Glucose  (cytosol)
   Genes: poc:NCTC13071_00871 or poc:NCTC13071_01627 or poc:NCTC13071_01650